adenine and adenosine salvage II in an organism or community that the file does not name
Subsystem of ecoli_k12_genome (kshitijtandon/fisabio-gapseq-workshop), a genome-scale metabolic model of an organism or community that the file does not name. It holds 6 reactions and 6 genes.

- H2O + Adenosine → Adenine + D-Ribose in the cytosol. Adenosine ribohydrolase (EC 3.2.2.7), encoded by NP_414571.1 or NP_415184.1 or NP_416667.1.
- Adenine + PRPP → PPi + H+ + AMP in the cytosol. AMP:diphosphate phospho-D-ribosyltransferase (EC 2.4.2.7), encoded by NP_414667.4 or NP_415002.1.
- H2O + Adenosine ⇌ Adenine + beta-D-Ribofuranose in the cytosol. Adenosine ribohydrolase (EC 3.2.2.7), encoded by NP_414571.1 or NP_415184.1 or NP_416667.1.
- PRPP + Guanine → PPi + H+ + GMP in the cytosol. GMP:diphosphate 5-phospho-alpha-D-ribosyltransferase (EC 2.4.2.22), encoded by NP_414667.4 or NP_414773.1 or NP_415002.1.
- PRPP + 5-Amino-4-imidazolecarboxyamide → PPi + H+ + AICAR in the cytosol. 1-(5'-Phosphoribosyl)-5-amino-4-imidazolecarboxamide:pyrophosphate phosphoribosyltransferase (EC 2.4.2.7), encoded by NP_415002.1.
- PPi + H+ + AICAR ⇌ PRPP + C04051 in the cytosol. adenine phosphoribosyltransferase (EC 2.4.2.7), encoded by NP_415002.1.

Genes: NP_414667.4, NP_415002.1, NP_414773.1, NP_414571.1, NP_415184.1, NP_416667.1